One subsystem of Path2Models BMID000000141770, a genome-scale metabolic model of Thermobispora bispora (strain ATCC 19993 / DSM 43833 / CBS 139.67 / JCM 10125 / NBRC 14880 / R51): 4 reactions and 4 genes.
The model assigns no subsystems; reactions are grouped by the KEGG pathway of their KEGG reaction, so a group may be only a fragment of its pathway. Arrows are two-way because the pipeline did not curate directions.

1. L-Phenylalanine:2-oxoglutarate aminotransferase, EC 2.6.1.1, 2.6.1.24, 2.6.1.42, 2.6.1.5, 2.6.1.57, 2.6.1.58, 2.6.1.60, 2.6.1.7, 2.6.1.9
   2-oxoglutarate + L-phenylalanine <=> keto-phenylpyruvate + L-glutamate  (intracellular)
   Genes: Tbis_0166 or Tbis_1435 or Tbis_2568
   KEGG R00694

2. L-phenylalanine:pyruvate aminotransferase, EC 2.6.1.58
   pyruvate + L-phenylalanine <=> keto-phenylpyruvate + L-alanine zwitterion  (intracellular)
   Genes: Tbis_0166 or Tbis_1435 or Tbis_2568
   KEGG R00692

3. L-Lysine:NAD+ 6-oxidoreductase (deaminating), EC 1.4.1.18
   H2O + L-lysinium(1+) + NAD(+) <=> H(+) + NADH(2-) + NH4(+) + allysine zwitterion  (intracellular)
   Genes: Tbis_2682
   KEGG R00446

4. (S)-2-Amino-6-oxohexanoate hydro-lyase (spontaneous), EC 1.4.1.18
   H(+) + H2O + L-1-piperideine-6-carboxylate <=> allysine zwitterion  (intracellular)
   KEGG R02317

Subsystem: Tropane, piperidine and pyridine alkaloid biosynthesis